# Fatty acid metabolism - Legionella pneumophila subsp. pneumophila Thunder Bay
KEGG pathway lpm01212
Organism: Legionella pneumophila subsp. pneumophila Thunder Bay (Prokaryotes > Bacteria > other Gammaproteobacteria > Legionella)
The steps and any description are KEGG's general ones. This genome's genes are matched to them by orthology.
Class: Pathway map

Fatty acid biosynthesis, elongation (module M00083, complete in this genome):
1. Acetyl-[acyl-carrier protein] + Malonyl-[acyl-carrier protein] => Acetoacetyl-[acp]. Acetyl-[acyl-carrier protein] + Malonyl-[acyl-carrier protein] <=> Acetoacetyl-[acp] + CO2 + Acyl-carrier protein (R04355, EC 2.3.1.179, 2.3.1.41). Catalysed by 3-oxoacyl-[acyl-carrier-protein] synthase I: fabF (LP6_0353), fabF (LP6_0354); 3-oxoacyl-[acyl-carrier-protein] synthase II: fabF2 (LP6_0107), fabF1 (LP6_1378), LP6_1920.
2. Acetoacetyl-[acp] => (3R)-3-Hydroxybutanoyl-[acyl-carrier protein]. (3R)-3-Hydroxybutanoyl-[acyl-carrier protein] + NADP+ <=> Acetoacetyl-[acp] + NADPH + H+ (R04533, EC 1.1.1.100). Catalysed by 3-oxoacyl-[acyl-carrier protein] reductase: fabG (LP6_1376), fabG1 (LP6_2259).
3. (3R)-3-Hydroxybutanoyl-[acyl-carrier protein] => But-2-enoyl-[acyl-carrier protein]. (3R)-3-Hydroxybutanoyl-[acyl-carrier protein] <=> But-2-enoyl-[acyl-carrier protein] + H2O (R04428, EC 4.2.1.59). Catalysed by 3-hydroxyacyl-[acyl-carrier-protein] dehydratase: fabZ (LP6_0501).
4. But-2-enoyl-[acyl-carrier protein] => Butyryl-[acp]. Butyryl-[acp] + NAD+ <=> But-2-enoyl-[acyl-carrier protein] + NADH + H+ (R04429, EC 1.3.1.9). Catalysed by enoyl-[acyl-carrier protein] reductase I: fabI (LP6_1833). Alternatively: Butyryl-[acp] + NADP+ <=> But-2-enoyl-[acyl-carrier protein] + NADPH + H+ (R04430, EC 1.3.1.10, 1.3.1.104). Catalysed by enoyl-[acyl-carrier protein] reductase I: fabI; enoyl-[acyl-carrier protein] reductase III: fabL (LP6_0350).
5. Butyryl-[acp] + Malonyl-[acyl-carrier protein] => 3-Oxohexanoyl-[acp]. Butyryl-[acp] + Malonyl-[acyl-carrier protein] <=> 3-Oxohexanoyl-[acp] + CO2 + Acyl-carrier protein (R04952, EC 2.3.1.179, 2.3.1.41). Catalysed by 3-oxoacyl-[acyl-carrier-protein] synthase I: fabF; 3-oxoacyl-[acyl-carrier-protein] synthase II: fabF2, fabF1, LP6_1920.
6. 3-Oxohexanoyl-[acp] => (3R)-3-Hydroxyhexanoyl-[acyl-carrier protein]. (3R)-3-Hydroxyhexanoyl-[acyl-carrier protein] + NADP+ <=> 3-Oxohexanoyl-[acp] + NADPH + H+ (R04953, EC 1.1.1.100). Catalysed by 3-oxoacyl-[acyl-carrier protein] reductase: fabG, fabG1.
7. (3R)-3-Hydroxyhexanoyl-[acyl-carrier protein] => trans-Hex-2-enoyl-[acp]. (3R)-3-Hydroxyhexanoyl-[acyl-carrier protein] <=> trans-Hex-2-enoyl-[acp] + H2O (R04954, EC 4.2.1.59). Catalysed by 3-hydroxyacyl-[acyl-carrier-protein] dehydratase: fabZ.
8. trans-Hex-2-enoyl-[acp] => Hexanoyl-[acp]. Hexanoyl-[acp] + NAD+ <=> trans-Hex-2-enoyl-[acp] + NADH + H+ (R04955, EC 1.3.1.9). Catalysed by enoyl-[acyl-carrier protein] reductase I: fabI. Alternatively: Hexanoyl-[acp] + NADP+ <=> trans-Hex-2-enoyl-[acp] + NADPH + H+ (R04956, EC 1.3.1.10, 1.3.1.104). Catalysed by enoyl-[acyl-carrier protein] reductase I: fabI; enoyl-[acyl-carrier protein] reductase III: fabL.
9. Hexanoyl-[acp] + Malonyl-[acyl-carrier protein] => 3-Oxooctanoyl-[acp]. Hexanoyl-[acp] + Malonyl-[acyl-carrier protein] <=> 3-Oxooctanoyl-[acp] + CO2 + Acyl-carrier protein (R04957, EC 2.3.1.179, 2.3.1.41). Catalysed by 3-oxoacyl-[acyl-carrier-protein] synthase I: fabF; 3-oxoacyl-[acyl-carrier-protein] synthase II: fabF2, fabF1, LP6_1920.
10. 3-Oxooctanoyl-[acp] => (3R)-3-Hydroxyoctanoyl-[acyl-carrier protein]. (3R)-3-Hydroxyoctanoyl-[acyl-carrier protein] + NADP+ <=> 3-Oxooctanoyl-[acp] + NADPH + H+ (R04536, EC 1.1.1.100). Catalysed by 3-oxoacyl-[acyl-carrier protein] reductase: fabG, fabG1.
11. (3R)-3-Hydroxyoctanoyl-[acyl-carrier protein] => trans-Oct-2-enoyl-[acp]. (3R)-3-Hydroxyoctanoyl-[acyl-carrier protein] <=> trans-Oct-2-enoyl-[acp] + H2O (R04537, EC 4.2.1.59). Catalysed by 3-hydroxyacyl-[acyl-carrier-protein] dehydratase: fabZ.
12. trans-Oct-2-enoyl-[acp] => Octanoyl-[acp]. Octanoyl-[acp] + NAD+ <=> trans-Oct-2-enoyl-[acp] + NADH + H+ (R04958, EC 1.3.1.9). Catalysed by enoyl-[acyl-carrier protein] reductase I: fabI. Alternatively: Octanoyl-[acp] + NADP+ <=> trans-Oct-2-enoyl-[acp] + NADPH + H+ (R04959, EC 1.3.1.10, 1.3.1.104). Catalysed by enoyl-[acyl-carrier protein] reductase I: fabI; enoyl-[acyl-carrier protein] reductase III: fabL.
13. Octanoyl-[acp] + Malonyl-[acyl-carrier protein] => 3-Oxodecanoyl-[acp]. Octanoyl-[acp] + Malonyl-[acyl-carrier protein] <=> 3-Oxodecanoyl-[acp] + CO2 + Acyl-carrier protein (R04960, EC 2.3.1.179, 2.3.1.41). Catalysed by 3-oxoacyl-[acyl-carrier-protein] synthase I: fabF; 3-oxoacyl-[acyl-carrier-protein] synthase II: fabF2, fabF1, LP6_1920.
14. 3-Oxodecanoyl-[acp] => (3R)-3-Hydroxydecanoyl-[acyl-carrier protein]. (3R)-3-Hydroxydecanoyl-[acyl-carrier protein] + NADP+ <=> 3-Oxodecanoyl-[acp] + NADPH (R04534, EC 1.1.1.100). Catalysed by 3-oxoacyl-[acyl-carrier protein] reductase: fabG, fabG1.
15. (3R)-3-Hydroxydecanoyl-[acyl-carrier protein] => trans-Dec-2-enoyl-[acp]. (3R)-3-Hydroxydecanoyl-[acyl-carrier protein] <=> trans-Dec-2-enoyl-[acp] + H2O (R04535, EC 4.2.1.59). Catalysed by 3-hydroxyacyl-[acyl-carrier-protein] dehydratase: fabZ.
16. trans-Dec-2-enoyl-[acp] => Decanoyl-[acp]. Decanoyl-[acp] + NAD+ <=> trans-Dec-2-enoyl-[acp] + NADH + H+ (R04961, EC 1.3.1.9). Catalysed by enoyl-[acyl-carrier protein] reductase I: fabI. Alternatively: Decanoyl-[acp] + NADP+ <=> trans-Dec-2-enoyl-[acp] + NADPH + H+ (R04962, EC 1.3.1.10, 1.3.1.104). Catalysed by enoyl-[acyl-carrier protein] reductase I: fabI; enoyl-[acyl-carrier protein] reductase III: fabL.
17. Decanoyl-[acp] + Malonyl-[acyl-carrier protein] => 3-Oxododecanoyl-[acp]. Decanoyl-[acp] + Malonyl-[acyl-carrier protein] <=> 3-Oxododecanoyl-[acp] + CO2 + Acyl-carrier protein (R04963, EC 2.3.1.179, 2.3.1.41). Catalysed by 3-oxoacyl-[acyl-carrier-protein] synthase I: fabF; 3-oxoacyl-[acyl-carrier-protein] synthase II: fabF2, fabF1, LP6_1920.
18. 3-Oxododecanoyl-[acp] => (3R)-3-Hydroxydodecanoyl-[acyl-carrier protein]. (3R)-3-Hydroxydodecanoyl-[acyl-carrier protein] + NADP+ <=> 3-Oxododecanoyl-[acp] + NADPH + H+ (R04964, EC 1.1.1.100). Catalysed by 3-oxoacyl-[acyl-carrier protein] reductase: fabG, fabG1.
19. (3R)-3-Hydroxydodecanoyl-[acyl-carrier protein] => trans-Dodec-2-enoyl-[acp]. (3R)-3-Hydroxydodecanoyl-[acyl-carrier protein] <=> trans-Dodec-2-enoyl-[acp] + H2O (R04965, EC 4.2.1.59). Catalysed by 3-hydroxyacyl-[acyl-carrier-protein] dehydratase: fabZ.
20. trans-Dodec-2-enoyl-[acp] => Dodecanoyl-[acyl-carrier protein]. Dodecanoyl-[acyl-carrier protein] + NAD+ <=> trans-Dodec-2-enoyl-[acp] + NADH + H+ (R04724, EC 1.3.1.9). Catalysed by enoyl-[acyl-carrier protein] reductase I: fabI. Alternatively: Dodecanoyl-[acyl-carrier protein] + NADP+ <=> trans-Dodec-2-enoyl-[acp] + NADPH + H+ (R04725, EC 1.3.1.10, 1.3.1.104). Catalysed by enoyl-[acyl-carrier protein] reductase I: fabI; enoyl-[acyl-carrier protein] reductase III: fabL.
21. Dodecanoyl-[acyl-carrier protein] + Malonyl-[acyl-carrier protein] => 3-Oxotetradecanoyl-[acp]. Dodecanoyl-[acyl-carrier protein] + Malonyl-[acyl-carrier protein] <=> 3-Oxotetradecanoyl-[acp] + CO2 + Acyl-carrier protein (R04726, EC 2.3.1.179, 2.3.1.41). Catalysed by 3-oxoacyl-[acyl-carrier-protein] synthase I: fabF; 3-oxoacyl-[acyl-carrier-protein] synthase II: fabF2, fabF1, LP6_1920.
22. 3-Oxotetradecanoyl-[acp] => (3R)-3-Hydroxytetradecanoyl-[acyl-carrier protein]. (3R)-3-Hydroxytetradecanoyl-[acyl-carrier protein] + NADP+ <=> 3-Oxotetradecanoyl-[acp] + NADPH + H+ (R04566, EC 1.1.1.100). Catalysed by 3-oxoacyl-[acyl-carrier protein] reductase: fabG, fabG1.
23. (3R)-3-Hydroxytetradecanoyl-[acyl-carrier protein] => trans-Tetradec-2-enoyl-[acp]. (3R)-3-Hydroxytetradecanoyl-[acyl-carrier protein] <=> trans-Tetradec-2-enoyl-[acp] + H2O (R04568, EC 4.2.1.59). Catalysed by 3-hydroxyacyl-[acyl-carrier-protein] dehydratase: fabZ.
24. trans-Tetradec-2-enoyl-[acp] => Tetradecanoyl-[acp]. Tetradecanoyl-[acp] + NAD+ <=> trans-Tetradec-2-enoyl-[acp] + NADH + H+ (R04966, EC 1.3.1.9). Catalysed by enoyl-[acyl-carrier protein] reductase I: fabI. Alternatively: Tetradecanoyl-[acp] + NADP+ <=> trans-Tetradec-2-enoyl-[acp] + NADPH + H+ (R04967, EC 1.3.1.10, 1.3.1.104). Catalysed by enoyl-[acyl-carrier protein] reductase I: fabI; enoyl-[acyl-carrier protein] reductase III: fabL.
25. Tetradecanoyl-[acp] + Malonyl-[acyl-carrier protein] => 3-Oxohexadecanoyl-[acp]. Tetradecanoyl-[acp] + Malonyl-[acyl-carrier protein] <=> 3-Oxohexadecanoyl-[acp] + CO2 + Acyl-carrier protein (R04968, EC 2.3.1.179, 2.3.1.41). Catalysed by 3-oxoacyl-[acyl-carrier-protein] synthase I: fabF; 3-oxoacyl-[acyl-carrier-protein] synthase II: fabF2, fabF1, LP6_1920.
26. 3-Oxohexadecanoyl-[acp] => (3R)-3-Hydroxypalmitoyl-[acyl-carrier protein]. (3R)-3-Hydroxypalmitoyl-[acyl-carrier protein] + NADP+ <=> 3-Oxohexadecanoyl-[acp] + NADPH + H+ (R04543, EC 1.1.1.100). Catalysed by 3-oxoacyl-[acyl-carrier protein] reductase: fabG, fabG1.
27. (3R)-3-Hydroxypalmitoyl-[acyl-carrier protein] => trans-Hexadec-2-enoyl-[acp]. (3R)-3-Hydroxypalmitoyl-[acyl-carrier protein] <=> trans-Hexadec-2-enoyl-[acp] + H2O (R04544, EC 4.2.1.59). Catalysed by 3-hydroxyacyl-[acyl-carrier-protein] dehydratase: fabZ.
28. trans-Hexadec-2-enoyl-[acp] => Hexadecanoyl-[acp]. Hexadecanoyl-[acp] + NAD+ <=> trans-Hexadec-2-enoyl-[acp] + NADH + H+ (R04969, EC 1.3.1.9). Catalysed by enoyl-[acyl-carrier protein] reductase I: fabI. Alternatively: Hexadecanoyl-[acp] + NADP+ <=> trans-Hexadec-2-enoyl-[acp] + NADPH + H+ (R04970, EC 1.3.1.10, 1.3.1.104). Catalysed by enoyl-[acyl-carrier protein] reductase I: fabI; enoyl-[acyl-carrier protein] reductase III: fabL.

beta-Oxidation (module M00087, complete in this genome):
1. Palmitoyl-CoA => trans-Hexadec-2-enoyl-CoA. Palmitoyl-CoA + FAD <=> trans-Hexadec-2-enoyl-CoA + FADH2 (R01279, EC 1.3.99.-). Catalysed by acyl-CoA dehydrogenase: LP6_0296, LP6_1703.
2. trans-Hexadec-2-enoyl-CoA <=> (S)-3-Hydroxyhexadecanoyl-CoA. (S)-3-Hydroxyhexadecanoyl-CoA <=> trans-Hexadec-2-enoyl-CoA + H2O (R04738, EC 4.2.1.17). Catalysed by 3-hydroxyacyl-CoA dehydrogenase / enoyl-CoA hydratase / 3-hydroxybutyryl-CoA epimerase: yfcX (LP6_1575).
3. (S)-3-Hydroxyhexadecanoyl-CoA <=> 3-Oxopalmitoyl-CoA. (S)-3-Hydroxyhexadecanoyl-CoA + NAD+ <=> 3-Oxopalmitoyl-CoA + NADH + H+ (R04737, EC 1.1.1.35). Catalysed by 3-hydroxyacyl-CoA dehydrogenase / enoyl-CoA hydratase / 3-hydroxybutyryl-CoA epimerase: yfcX; 3-hydroxyacyl-CoA dehydrogenase: LP6_1333.
4. 3-Oxopalmitoyl-CoA <=> Tetradecanoyl-CoA + Acetyl-CoA. Tetradecanoyl-CoA + Acetyl-CoA <=> CoA + 3-Oxopalmitoyl-CoA (R03991, EC 2.3.1.16). Catalysed by acetyl-CoA acyltransferase: fadA (LP6_1334).
5. Tetradecanoyl-CoA => trans-Tetradec-2-enoyl-CoA. Tetradecanoyl-CoA + FAD <=> trans-Tetradec-2-enoyl-CoA + FADH2 (R03990, EC 1.3.99.-). Catalysed by acyl-CoA dehydrogenase: LP6_0296, LP6_1703.
6. trans-Tetradec-2-enoyl-CoA <=> (S)-3-Hydroxytetradecanoyl-CoA. (S)-3-Hydroxytetradecanoyl-CoA <=> trans-Tetradec-2-enoyl-CoA + H2O (R04740, EC 4.2.1.17). Catalysed by 3-hydroxyacyl-CoA dehydrogenase / enoyl-CoA hydratase / 3-hydroxybutyryl-CoA epimerase: yfcX.
7. (S)-3-Hydroxytetradecanoyl-CoA <=> 3-Oxotetradecanoyl-CoA. (S)-3-Hydroxytetradecanoyl-CoA + NAD+ <=> 3-Oxotetradecanoyl-CoA + NADH (R04739, EC 1.1.1.35). Catalysed by 3-hydroxyacyl-CoA dehydrogenase / enoyl-CoA hydratase / 3-hydroxybutyryl-CoA epimerase: yfcX; 3-hydroxyacyl-CoA dehydrogenase: LP6_1333.
8. 3-Oxotetradecanoyl-CoA <=> Lauroyl-CoA + Acetyl-CoA. Lauroyl-CoA + Acetyl-CoA <=> CoA + 3-Oxotetradecanoyl-CoA (R03858, EC 2.3.1.16). Catalysed by acetyl-CoA acyltransferase: fadA.
9. Lauroyl-CoA => 2-trans-Dodecenoyl-CoA. Lauroyl-CoA + FAD <=> 2-trans-Dodecenoyl-CoA + FADH2 (R03857, EC 1.3.99.-). Catalysed by acyl-CoA dehydrogenase: LP6_0296, LP6_1703.
10. 2-trans-Dodecenoyl-CoA <=> (S)-3-Hydroxydodecanoyl-CoA. (S)-3-Hydroxydodecanoyl-CoA <=> 2-trans-Dodecenoyl-CoA + H2O (R04170, EC 4.2.1.17). Catalysed by 3-hydroxyacyl-CoA dehydrogenase / enoyl-CoA hydratase / 3-hydroxybutyryl-CoA epimerase: yfcX.
11. (S)-3-Hydroxydodecanoyl-CoA <=> 3-Oxododecanoyl-CoA. (S)-3-Hydroxydodecanoyl-CoA + NAD+ <=> 3-Oxododecanoyl-CoA + NADH + H+ (R04741, EC 1.1.1.35). Catalysed by 3-hydroxyacyl-CoA dehydrogenase / enoyl-CoA hydratase / 3-hydroxybutyryl-CoA epimerase: yfcX; 3-hydroxyacyl-CoA dehydrogenase: LP6_1333.
12. 3-Oxododecanoyl-CoA <=> Decanoyl-CoA + Acetyl-CoA. Decanoyl-CoA + Acetyl-CoA <=> CoA + 3-Oxododecanoyl-CoA (R04742, EC 2.3.1.16). Catalysed by acetyl-CoA acyltransferase: fadA.
13. Decanoyl-CoA => trans-Dec-2-enoyl-CoA. Decanoyl-CoA + FAD <=> trans-Dec-2-enoyl-CoA + FADH2 (R04754, EC 1.3.99.-). Catalysed by acyl-CoA dehydrogenase: LP6_0296, LP6_1703.
14. trans-Dec-2-enoyl-CoA <=> (S)-Hydroxydecanoyl-CoA. (S)-Hydroxydecanoyl-CoA <=> trans-Dec-2-enoyl-CoA + H2O (R04744, EC 4.2.1.17). Catalysed by 3-hydroxyacyl-CoA dehydrogenase / enoyl-CoA hydratase / 3-hydroxybutyryl-CoA epimerase: yfcX.
15. (S)-Hydroxydecanoyl-CoA <=> 3-Oxodecanoyl-CoA. (S)-Hydroxydecanoyl-CoA + NAD+ <=> 3-Oxodecanoyl-CoA + NADH + H+ (R04743, EC 1.1.1.35). Catalysed by 3-hydroxyacyl-CoA dehydrogenase: LP6_1333.
16. 3-Oxodecanoyl-CoA <=> Octanoyl-CoA + Acetyl-CoA. Octanoyl-CoA + Acetyl-CoA <=> CoA + 3-Oxodecanoyl-CoA (R03778, EC 2.3.1.16). Catalysed by acetyl-CoA acyltransferase: fadA.
17. Octanoyl-CoA => trans-Oct-2-enoyl-CoA. Octanoyl-CoA + FAD <=> trans-Oct-2-enoyl-CoA + FADH2 (R03777, EC 1.3.99.-). Catalysed by acyl-CoA dehydrogenase: LP6_0296, LP6_1703.
18. trans-Oct-2-enoyl-CoA <=> (S)-3-Hydroxyoctanoyl-CoA. (S)-3-Hydroxyoctanoyl-CoA <=> trans-Oct-2-enoyl-CoA + H2O (R04746, EC 4.2.1.17). Catalysed by 3-hydroxyacyl-CoA dehydrogenase / enoyl-CoA hydratase / 3-hydroxybutyryl-CoA epimerase: yfcX.
19. (S)-3-Hydroxyoctanoyl-CoA <=> 3-Oxooctanoyl-CoA. (S)-3-Hydroxyoctanoyl-CoA + NAD+ <=> 3-Oxooctanoyl-CoA + NADH + H+ (R04745, EC 1.1.1.35). Catalysed by 3-hydroxyacyl-CoA dehydrogenase / enoyl-CoA hydratase / 3-hydroxybutyryl-CoA epimerase: yfcX; 3-hydroxyacyl-CoA dehydrogenase: LP6_1333.
20. 3-Oxooctanoyl-CoA <=> Hexanoyl-CoA + Acetyl-CoA. Hexanoyl-CoA + Acetyl-CoA <=> CoA + 3-Oxooctanoyl-CoA (R04747, EC 2.3.1.16). Catalysed by acetyl-CoA acyltransferase: fadA.
21. Hexanoyl-CoA => trans-Hex-2-enoyl-CoA. Hexanoyl-CoA + FAD <=> trans-Hex-2-enoyl-CoA + FADH2 (R04751, EC 1.3.99.-). Catalysed by acyl-CoA dehydrogenase: LP6_0296, LP6_1703.
22. trans-Hex-2-enoyl-CoA <=> (S)-Hydroxyhexanoyl-CoA. (S)-Hydroxyhexanoyl-CoA <=> trans-Hex-2-enoyl-CoA + H2O (R04749, EC 4.2.1.17). Catalysed by 3-hydroxyacyl-CoA dehydrogenase / enoyl-CoA hydratase / 3-hydroxybutyryl-CoA epimerase: yfcX.
23. (S)-Hydroxyhexanoyl-CoA <=> 3-Oxohexanoyl-CoA. (S)-Hydroxyhexanoyl-CoA + NAD+ <=> 3-Oxohexanoyl-CoA + NADH + H+ (R04748, EC 1.1.1.35). Catalysed by 3-hydroxyacyl-CoA dehydrogenase / enoyl-CoA hydratase / 3-hydroxybutyryl-CoA epimerase: yfcX; 3-hydroxyacyl-CoA dehydrogenase: LP6_1333.
24. 3-Oxohexanoyl-CoA <=> Butanoyl-CoA + Acetyl-CoA. Acetyl-CoA + Butanoyl-CoA <=> CoA + 3-Oxohexanoyl-CoA (R01177, EC 2.3.1.16, 2.3.1.9). Catalysed by acetyl-CoA C-acetyltransferase: fadA3 (LP6_1576), atoB (LP6_1803); acetyl-CoA acyltransferase: fadA.
25. Butanoyl-CoA <=> Crotonoyl-CoA. Butanoyl-CoA + FAD <=> FADH2 + Crotonoyl-CoA (R01175, EC 1.3.99.-). Catalysed by acyl-CoA dehydrogenase: LP6_0296, LP6_1703.
26. Crotonoyl-CoA <=> (S)-3-Hydroxybutanoyl-CoA. (S)-3-Hydroxybutanoyl-CoA <=> Crotonoyl-CoA + H2O (R03026, EC 4.2.1.17). Catalysed by 3-hydroxyacyl-CoA dehydrogenase / enoyl-CoA hydratase / 3-hydroxybutyryl-CoA epimerase: yfcX.
27. (S)-3-Hydroxybutanoyl-CoA <=> Acetoacetyl-CoA. (S)-3-Hydroxybutanoyl-CoA + NAD+ <=> Acetoacetyl-CoA + NADH + H+ (R01975, EC 1.1.1.35). Catalysed by 3-hydroxyacyl-CoA dehydrogenase / enoyl-CoA hydratase / 3-hydroxybutyryl-CoA epimerase: yfcX; 3-hydroxyacyl-CoA dehydrogenase: LP6_1333.
28. Acetoacetyl-CoA <=> Acetyl-CoA. 2 Acetyl-CoA <=> CoA + Acetoacetyl-CoA (R00238, EC 2.3.1.16, 2.3.1.9). Catalysed by acetyl-CoA C-acetyltransferase: fadA3, atoB; acetyl-CoA acyltransferase: fadA.

Fatty acid biosynthesis, initiation (module M00082, complete in this genome):
1. Acetyl-CoA => Malonyl-CoA. ATP + Acetyl-CoA + HCO3- <=> ADP + Orthophosphate + Malonyl-CoA (R00742, EC 6.4.1.2). Catalysed by acetyl-CoA carboxylase, biotin carboxylase subunit: accC (LP6_0454); acetyl-CoA carboxylase carboxyl transferase subunit alpha: accA (LP6_0775); acetyl-CoA carboxylase carboxyl transferase subunit beta: accD (LP6_1322); acetyl-CoA carboxylase biotin carboxyl carrier protein: accB (LP6_0455).
2. Malonyl-CoA => Malonyl-[acyl-carrier protein]. Malonyl-CoA + Acyl-carrier protein <=> CoA + Malonyl-[acyl-carrier protein] (R01626, EC 2.3.1.39). Catalysed by [acyl-carrier-protein] S-malonyltransferase: fabD (LP6_1375).
3. From the substrate of step 1: Acetyl-CoA => Acetyl-[acyl-carrier protein]. Reaction R01624. No gene is listed for this step.
4. Acetyl-[acyl-carrier protein] + Malonyl-[acyl-carrier protein] => Acetoacetyl-[acp]. Reaction R04355 (fabF, fabF2, fabF1, LP6_1920), as in step 1 of module M00083.
Alternative to steps 3-4: Acetyl-CoA + Malonyl-[acyl-carrier protein] => Acetoacetyl-[acp]. Acetyl-CoA + Malonyl-[acyl-carrier protein] <=> Acetoacetyl-[acp] + CoA + CO2 (R10707, EC 2.3.1.180). Catalysed by 3-oxoacyl-[acyl-carrier-protein] synthase III: fabH (LP6_1374), LP6_1609, LP6_2255, fabH1 (LP6_2260).

Further reactions:
Hexadecanoic acid => Palmitoyl-CoA. ATP + Hexadecanoic acid + CoA <=> AMP + Palmitoyl-CoA + Diphosphate (R01280, EC 6.2.1.3). Catalysed by long-chain-fatty-acid---CoA ligase: fAA1 (LP6_0941), LP6_1109, fadD1 (LP6_1532), LP6_2257.
Hexadecanoyl-[acp] => 3-Oxostearoyl-[acp]. Hexadecanoyl-[acp] + Malonyl-[acyl-carrier protein] <=> 3-Oxostearoyl-[acp] + Acyl-carrier protein + CO2 (R07762, EC 2.3.1.179, 2.3.1.41). Catalysed by 3-oxoacyl-[acyl-carrier-protein] synthase I: fabF; 3-oxoacyl-[acyl-carrier-protein] synthase II: fabF2, fabF1, LP6_1920.
3-Oxostearoyl-[acp] => (3R)-3-Hydroxyoctadecanoyl-[acyl-carrier protein]. 3-Oxostearoyl-[acp] + NADPH + H+ <=> (3R)-3-Hydroxyoctadecanoyl-[acyl-carrier protein] + NADP+ (R07763, EC 1.1.1.100). Catalysed by 3-oxoacyl-[acyl-carrier protein] reductase: fabG, fabG1.
(3R)-3-Hydroxyoctadecanoyl-[acyl-carrier protein] => (2E)-Octadecenoyl-[acp]. (3R)-3-Hydroxyoctadecanoyl-[acyl-carrier protein] <=> (2E)-Octadecenoyl-[acp] + H2O (R07764, EC 2.3.1.-, 4.2.1.-). Catalysed by 3-hydroxyacyl-[acyl-carrier-protein] dehydratase: fabZ.
(2E)-Octadecenoyl-[acp] => Octadecanoyl-[acyl-carrier protein]. (2E)-Octadecenoyl-[acp] + NADH + H+ <=> Octadecanoyl-[acyl-carrier protein] + NAD+ (R07765, EC 1.3.1.9). Catalysed by enoyl-[acyl-carrier protein] reductase I: fabI.
Links Stearoyl-CoA and Oleoyl-CoA. Stearoyl-CoA + 2 Ferrocytochrome b5 + Oxygen + 2 H+ <=> Oleoyl-CoA + 2 Ferricytochrome b5 + 2 H2O (R02222, EC 1.14.19.1). Catalysed by stearoyl-CoA desaturase (Delta-9 desaturase): LP6_0250, oLE1 (LP6_0549).

Modules complete in this genome:
beta-Oxidation, acyl-CoA synthesis (M00086)
Fatty acid biosynthesis, initiation (M00082)
Fatty acid biosynthesis, elongation (M00083)
beta-Oxidation (M00087)
